Cardiolipin Biosynthesis CL(i-12:0/i-15:0/i-14:0/i-20:0) (SMP0052190, PW053098)

Organism: Homo sapiens
Category: Disease

Description:
Cardiolipin (CL) is an important component of the inner mitochondrial membrane where it constitutes about 20% of the total lipid composition. It is essential for the optimal function of numerous enzymes that are involved in mitochondrial energy metabolism. (Wikipedia) Cardiolipin biosynthesis occurs mainly in the mitochondria, but there also exists an alternative synthesis route for CDP-diacylglycerol that takes place in the endoplasmic reticulum. This second route may supplement this pathway. All membrane-localized enzymes are coloured dark green in the image. First, dihydroxyacetone phosphate (or glycerone phosphate) from glycolysis is used by the cytosolic enzyme glycerol-3-phosphate dehydrogenase [NAD(+)] to synthesize sn-glycerol 3-phosphate. Second, the mitochondrial outer membrane enzyme glycerol-3-phosphate acyltransferase esterifies an acyl-group to the sn-1 position of sn-glycerol 3-phosphate to form 1-acyl-sn-glycerol 3-phosphate (lysophosphatidic acid or LPA). Third, the enzyme 1-acyl-sn-glycerol-3-phosphate acyltransferase converts LPA into phosphatidic acid (PA or 1,2-diacyl-sn-glycerol 3-phosphate) by esterifying an acyl-group to the sn-2 position of the glycerol backbone. PA is then transferred to the inner mitochondrial membrane to continue cardiolipin synthesis. Fourth, magnesium-dependent phosphatidate cytidylyltransferase catalyzes the conversion of PA into CDP-diacylglycerol. Fifth, CDP-diacylglycerol--glycerol-3-phosphate 3-phosphatidyltransferase synthesizes phosphatidylglycerophosphate (PGP). Sixth, phosphatidylglycerophosphatase and protein-tyrosine phosphatase dephosphorylates PGP to form phosphatidylglycerol (PG). Last, cardiolipin synthase catalyzes the synthesis of cardiolipin by transferring a phosphatidyl group from a second CDP-diacylglycerol to PG. It requires a divalent metal cation cofactor. Newly synthesized cardiolipins undergo remodeling, a process carried out by the enzyme tafazzin. A mutated tafazzin gene disrupts this post-synthetic remodeling and causes Barth syndrome (BTHS), an X-linked human disease (PMID: 16973164). BTHS patients seem to lack acyl specificity and consequently, many potential cardiolipin species can exist (PMID: 16226238).

Proteins:
Phosphatidate cytidylyltransferase 2 (CDS2, O95674); Cardiolipin synthase (CRLS1, Q9UJA2); CDP-diacylglycerol--glycerol-3-phosphate 3-phosphatidyltransferase, mitochondrial (PGS1, Q32NB8); Glycerol-3-phosphate acyltransferase 1, mitochondrial (GPAM, Q9HCL2); Glycerol-3-phosphate dehydrogenase [NAD(+)], cytoplasmic (GPD1, P21695); Phosphatidylglycerophosphatase and protein-tyrosine phosphatase 1 (PTPMT1, Q8WUK0); 1-acyl-sn-glycerol-3-phosphate acyltransferase epsilon (AGPAT5, Q9NUQ2)

Metabolites:
CDP-DG(i-12:0/i-15:0); CDP-DG(i-14:0/i-20:0); CL(i-12:0/i-15:0/i-14:0/i-20:0); Coenzyme A; Cytidine monophosphate; Cytidine triphosphate; Dihydroxyacetone phosphate; Glycerol 3-phosphate; Hydrogen Ion; Isododecanoyl-CoA; Isopentadecanoyl-CoA; LPA(i-12:0/0:0); NAD; NADH; PA(i-12:0/i-15:0); PG(i-12:0/i-15:0); PGP(i-12:0/i-15:0); Phosphate; Pyrophosphate; Water

Reactions:
1. NADH + Dihydroxyacetone phosphate + Hydrogen Ion => NAD + Glycerol 3-phosphate; catalyst: Glycerol-3-phosphate dehydrogenase [NAD(+)], cytoplasmic (GPD1)
2. Isododecanoyl-CoA + Glycerol 3-phosphate => Coenzyme A + LPA(i-12:0/0:0); catalyst: Glycerol-3-phosphate acyltransferase 1, mitochondrial (GPAM)
3. LPA(i-12:0/0:0) + Isopentadecanoyl-CoA => Coenzyme A + PA(i-12:0/i-15:0); catalyst: 1-acyl-sn-glycerol-3-phosphate acyltransferase epsilon (AGPAT5)
4. Cytidine triphosphate + PA(i-12:0/i-15:0) => Pyrophosphate + CDP-DG(i-12:0/i-15:0); catalyst: Phosphatidate cytidylyltransferase 2 (CDS2); EC 2.7.7.41
5. Glycerol 3-phosphate + CDP-DG(i-12:0/i-15:0) => PGP(i-12:0/i-15:0) + Cytidine monophosphate; catalyst: CDP-diacylglycerol--glycerol-3-phosphate 3-phosphatidyltransferase, mitochondrial (PGS1); EC 2.7.8.5
6. PGP(i-12:0/i-15:0) + Water => PG(i-12:0/i-15:0) + Phosphate; catalyst: Phosphatidylglycerophosphatase and protein-tyrosine phosphatase 1 (PTPMT1)
7. CDP-DG(i-14:0/i-20:0) + PG(i-12:0/i-15:0) => Cytidine monophosphate + CL(i-12:0/i-15:0/i-14:0/i-20:0); catalyst: Cardiolipin synthase (CRLS1)

Linked pathways:
Glycolysis via Dihydroxyacetone phosphate

References:
PMID 16678169, PMID 21173190, PMID 22409430, PMID 18238778, PMID 16460752, PMID 24549054, PMID 7772607, PMID 14702039, PMID 17974005